Inositol phosphate metabolism - Azospirillum brasilense Sp 7
KEGG pathway abf00562
Organism: Azospirillum brasilense Sp 7 (Prokaryotes > Bacteria > Alphaproteobacteria > Azospirillum)
Genes are placed on KEGG's reference pathway by orthology. The organism may not use every step.
Class: Metabolism > Carbohydrate metabolism

[Reactions]
  1D-myo-Inositol 3-phosphate => myo-Inositol. 1D-myo-Inositol 3-phosphate + H2O <=> myo-Inositol + Orthophosphate (R01187, EC 3.1.3.25). Catalysed by myo-inositol-1(or 4)-monophosphatase: AMK58_09375.
  Inositol 1-phosphate => myo-Inositol. Inositol 1-phosphate + H2O <=> myo-Inositol + Orthophosphate (R01185, EC 3.1.3.25). Catalysed by myo-inositol-1(or 4)-monophosphatase: AMK58_09375.
  3-Oxopropanoate => Acetyl-CoA. 3-Oxopropanoate + CoA + NAD+ <=> Acetyl-CoA + CO2 + NADH + H+ (R00705, EC 1.2.1.18, 1.2.1.27). Catalysed by malonate-semialdehyde dehydrogenase (acetylating) / methylmalonate-semialdehyde dehydrogenase: AMK58_22950.
  3-Oxopropanoate => Acetyl-CoA. 3-Oxopropanoate + CoA + NADP+ <=> Acetyl-CoA + CO2 + NADPH + H+ (R00706, EC 1.2.1.18). Catalysed by malonate-semialdehyde dehydrogenase (acetylating) / methylmalonate-semialdehyde dehydrogenase: AMK58_22950.
  Glycerone phosphate => D-Glyceraldehyde 3-phosphate. D-Glyceraldehyde 3-phosphate <=> Glycerone phosphate (R01015, EC 5.3.1.1). Catalysed by triosephosphate isomerase (TIM): AMK58_06430.
  myo-Inositol 4-phosphate => myo-Inositol. myo-Inositol 4-phosphate + H2O <=> myo-Inositol + Orthophosphate (R01186, EC 3.1.3.25). Catalysed by myo-inositol-1(or 4)-monophosphatase: AMK58_09375.
